synechococcus_standard (Robaina/cgem_galapagos): tRNA charging
Organism: Synechococcus elongatus PCC 7942 = FACHB-805
20 reactions and 1 gene.
The model file names no subsystems; reactions are grouped by the subsystem or pathway that their identifiers have in BiGG, VMH, KEGG or MetaCyc, so a group may be only a fragment of its pathway.

- ATP + L-Glutamine + tRNA(Gln) → AMP + L-Glutaminyl-tRNA(Gln) + Diphosphate in the cytosol. Glutamine-tRNA ligase (EC 6.1.1.18), encoded by None and None and None and None.
- ATP + tRNA(Tyr) + L-Tyrosine → AMP + Diphosphate + L-Tyrosyl-tRNA(Tyr) in the cytosol. Tyrosine-tRNA ligase (EC 6.1.1.1), encoded by None.
- ATP + L-Methionine + tRNA(Met) → AMP + L-Methionyl-tRNA + Diphosphate in the cytosol. Methionine-tRNA ligase (EC 6.1.1.10), encoded by None.
- 10-Formyltetrahydrofolate + L-Methionyl-tRNA → N-Formylmethionyl-tRNA + H+ + Tetrahydrofolate in the cytosol. Methionyl-tRNA formyltransferase (EC 2.1.2.9), encoded by None.
- ATP + L-Serine + tRNA(Ser) → AMP + Diphosphate + L-Seryl-tRNA(Ser) in the cytosol. Serine-tRNA ligase (EC 6.1.1.11), encoded by None.
- ATP + Glycine + tRNA(Gly) → AMP + Glycyl-tRNA(Gly) + Diphosphate in the cytosol. Glycine-tRNA ligase (EC 6.1.1.14), encoded by None and None.
- ATP + L-Proline + tRNA(Pro) → AMP + Diphosphate + L-Prolyl-tRNA(Pro) in the cytosol. Proline-tRNA ligase (EC 6.1.1.15), encoded by None.
- ATP + L-Cysteine + tRNA(Cys) → AMP + L-Cysteinyl-tRNA(Cys) + Diphosphate in the cytosol. Cysteine-tRNA ligase (EC 6.1.1.15, 6.1.1.16), encoded by None.
- L-Arginine + ATP + tRNA(Arg) → AMP + L-Arginyl-tRNA(Arg) + Diphosphate in the cytosol. Arginine-tRNA ligase (EC 6.1.1.19), encoded by None.
- ATP + tRNA(Trp) + L-Tryptophan → AMP + Diphosphate + L-Tryptophanyl-tRNA(Trp) in the cytosol. Tryptophane-tRNA ligase (EC 6.1.1.2), encoded by None.
- ATP + L-Phenylalanine + tRNA(Phe) → AMP + L-Phenylalanyl-tRNA(Phe) + Diphosphate in the cytosol. Phenylalanine-tRNA ligase (EC 6.1.1.20), encoded by None and None.
- ATP + L-Histidine + tRNA(His) → AMP + L-Histidyl-tRNA(His) + Diphosphate in the cytosol. Histidine-tRNA ligase (EC 6.1.1.21), encoded by None.
- L-Asparagine + ATP + tRNA(Asn) → AMP + L-Asparaginyl-tRNA(Asn) + Diphosphate in the cytosol. Asparagine-tRNA ligase (EC 6.1.1.22), encoded by None.
- L-Aspartate + ATP + tRNA(Asp) → AMP + L-Aspartyl-tRNA(Asp) + Diphosphate in the cytosol. Aspartate-tRNA ligase (EC 6.1.1.12, 6.1.1.23), encoded by None.
- ATP + L-Threonine + tRNA(Thr) → AMP + Diphosphate + L-Threonyl-tRNA(Thr) in the cytosol. Threonine-tRNA ligase (EC 6.1.1.3), encoded by None.
- ATP + L-Leucine + tRNA(Leu) → AMP + L-Leucyl-tRNA + Diphosphate in the cytosol. Leucine-tRNA ligase (EC 6.1.1.4), encoded by None.
- ATP + L-Isoleucine + tRNA(Ile) → AMP + L-Isoleucyl-tRNA(Ile) + Diphosphate in the cytosol. Isoleucine-tRNA ligase (EC 6.1.1.5), encoded by None.
- ATP + L-Lysine + tRNA(Lys) → AMP + L-Lysyl-tRNA + Diphosphate in the cytosol. Lysine-tRNA ligase (EC 6.1.1.6), encoded by None.
- L-Alanine + ATP + tRNA(Ala) → L-Alanyl-tRNA(Ala) + AMP + Diphosphate in the cytosol. Alanine-tRNA ligase (EC 6.1.1.7), encoded by None.
- ATP + tRNA(Val) + L-Valine → AMP + Diphosphate + L-Valyl-tRNA(Val) in the cytosol. Valine-tRNA ligase (EC 6.1.1.9), encoded by None.